One subsystem of AGORA 1.03 Bifidobacterium adolescentis ATCC 15703, a genome-scale metabolic model of Bifidobacterium adolescentis ATCC 15703: 139 reactions and 71 genes.

1. S-Propane-1,2-diol facilitated transport
   (S)-propane-1,2-diol [extracellular space] ⇌ (S)-propane-1,2-diol [cytosol]

2. 4-aminobenzoic acid transport via proton symport
   4-Aminobenzoate [extracellular space] + proton [extracellular space] → 4-Aminobenzoate [cytosol] + proton [cytosol]

3. Transport of 4-Aminobutyrate  via Proton Symport, Reversible
   4-Aminobutanoate [extracellular space] + proton [extracellular space] ⇌ 4-Aminobutanoate [cytosol] + proton [cytosol]

4. Acetaldehyde Reversible Transport
   acetaldehyde [extracellular space] ⇌ acetaldehyde [cytosol]

5. N-acetylgalactosamine reversible transport via proton symport
   N-acetyl-D-galactosamine [extracellular space] + proton [extracellular space] ⇌ N-acetyl-D-galactosamine [cytosol] + proton [cytosol]

6. acgam[c] transport via proton symport
   N-acetyl-D-glucosamine [extracellular space] + proton [extracellular space] ⇌ N-acetyl-D-glucosamine [cytosol] + proton [cytosol]

7. N-Acetyl-D-glucosamine transport via PEP:Pyr PTS
   N-acetyl-D-glucosamine [extracellular space] + Phosphoenolpyruvate [cytosol] → N-acetyl-D-glucosamine 6-phosphate(2-) [cytosol] + pyruvate [cytosol]
   Genes: 367928.17.peg.182

8. Acetate Reversible Transport via Proton Symport
   acetate [extracellular space] + proton [extracellular space] ⇌ acetate [cytosol] + proton [cytosol]

9. L-alanyl-L-aspartate transport via ABC system
   L-alanyl-L-aspartate [extracellular space] + ATP [cytosol] + Water [cytosol] → ADP [cytosol] + L-alanyl-L-aspartate [cytosol] + proton [cytosol] + hydrogenphosphate [cytosol]
   Genes: (367928.17.peg.1265 or 367928.17.peg.1553 or 367928.17.peg.1147) or 367928.17.peg.520 or 367928.17.peg.1179

10. L-alanyl-L-glutamine transport via ABC system
   L-alanyl-L-glutamine [extracellular space] + ATP [cytosol] + Water [cytosol] → ADP [cytosol] + L-alanyl-L-glutamine [cytosol] + proton [cytosol] + hydrogenphosphate [cytosol]
   Genes: (367928.17.peg.1265 or 367928.17.peg.1553 or 367928.17.peg.1147) or 367928.17.peg.520 or 367928.17.peg.1179

11. L-alanyl-L-glutamate transport via ABC system
   L-alanyl-L-glutamate [extracellular space] + ATP [cytosol] + Water [cytosol] → ADP [cytosol] + L-alanyl-L-glutamate [cytosol] + proton [cytosol] + hydrogenphosphate [cytosol]
   Genes: (367928.17.peg.1265 or 367928.17.peg.1553 or 367928.17.peg.1147) or 367928.17.peg.520 or 367928.17.peg.1179

12. L-alanylglycine transport via ABC system
   L-alanylglycine [extracellular space] + ATP [cytosol] + Water [cytosol] → ADP [cytosol] + L-alanylglycine [cytosol] + proton [cytosol] + hydrogenphosphate [cytosol]
   Genes: (367928.17.peg.1265 or 367928.17.peg.1553 or 367928.17.peg.1147) or 367928.17.peg.520 or 367928.17.peg.1179

13. L-alanyl-L-histidine transport via ABC system
   L-alanyl-L-histidine [extracellular space] + ATP [cytosol] + Water [cytosol] → ADP [cytosol] + L-alanyl-L-histidine [cytosol] + proton [cytosol] + hydrogenphosphate [cytosol]
   Genes: (367928.17.peg.1265 or 367928.17.peg.1553 or 367928.17.peg.1147) or 367928.17.peg.520 or 367928.17.peg.1179

14. L-alanyl-L-leucine transport via ABC system
   L-alanyl-L-leucine [extracellular space] + ATP [cytosol] + Water [cytosol] → ADP [cytosol] + L-alanyl-L-leucine [cytosol] + proton [cytosol] + hydrogenphosphate [cytosol]
   Genes: (367928.17.peg.1265 or 367928.17.peg.1553 or 367928.17.peg.1147) or 367928.17.peg.520 or 367928.17.peg.1179

15. L-alanyl-L-threonine transport via ABC system
   L-alanyl-L-threonine [extracellular space] + ATP [cytosol] + Water [cytosol] → ADP [cytosol] + L-alanyl-L-threonine [cytosol] + proton [cytosol] + hydrogenphosphate [cytosol]
   Genes: (367928.17.peg.1265 or 367928.17.peg.1553 or 367928.17.peg.1147) or 367928.17.peg.520 or 367928.17.peg.1179

16. L-Alanine Reversible Transport via Proton Symport
   L-alanine [extracellular space] + proton [extracellular space] ⇌ L-alanine [cytosol] + proton [cytosol]

17. arbutin transport via PEP:Pyr PTS
   Arbutin [extracellular space] + Phosphoenolpyruvate [cytosol] → Arbutin 6-phosphate [cytosol] + pyruvate [cytosol]
   Genes: 367928.17.peg.394 and 367928.17.peg.182 and 367928.17.peg.394 and 367928.17.peg.394

18. L-arabinose transport via ABC system, EC 3.6.3.17
   L-arabinose [extracellular space] + ATP [cytosol] + Water [cytosol] → ADP [cytosol] + L-arabinose [cytosol] + proton [cytosol] + hydrogenphosphate [cytosol]
   Genes: (367928.17.peg.1508 or 367928.17.peg.1688 or 367928.17.peg.1675 or 367928.17.peg.1705) and (367928.17.peg.1679 or 367928.17.peg.1050 or 367928.17.peg.1690) and (367928.17.peg.1704 or 367928.17.peg.1509 or 367928.17.peg.454 or 367928.17.peg.1689 or 367928.17.peg.1676)

19. L-asparagine reversible transport via proton symport
   L-asparagine [extracellular space] + proton [extracellular space] ⇌ L-asparagine [cytosol] + proton [cytosol]

20. L-aspartate reversible transport via proton symport
   L-aspartate(1-) [extracellular space] + proton [extracellular space] ⇌ L-aspartate(1-) [cytosol] + proton [cytosol]

21. Biotin transport via ABC system
   ATP [cytosol] + Biotin [extracellular space] + Water [cytosol] → ADP [cytosol] + Biotin [cytosol] + proton [cytosol] + hydrogenphosphate [cytosol]
   Genes: 367928.17.peg.275

22. Butyrate Transport via Proton Symport, Reversible
   butyrate [extracellular space] + proton [extracellular space] ⇌ butyrate [cytosol] + proton [cytosol]

23. Calcium transport via proton antiport, irreversible
   calcium(2+) [extracellular space] + proton [cytosol] → calcium(2+) [cytosol] + proton [extracellular space]

24. cadmium transport out via ABC system, EC 3.6.3.3, 3.6.3.46
   ATP [cytosol] + Cadmium [cytosol] + Water [cytosol] → ADP [cytosol] + Cadmium [extracellular space] + proton [cytosol] + hydrogenphosphate [cytosol]
   Genes: 367928.17.peg.1569 or 367928.17.peg.1404 or 367928.17.peg.55

25. cadmium transport out via antiport, reversible
   Cadmium [cytosol] + proton [extracellular space] + potassium [extracellular space] ⇌ Cadmium [extracellular space] + proton [cytosol] + potassium [cytosol]
   Genes: 367928.17.peg.1203

26. potassium proton antiporter
   proton [extracellular space] + potassium [cytosol] ⇌ proton [cytosol] + potassium [extracellular space]
   Genes: 367928.17.peg.983 or 367928.17.peg.984

27. Zinc transport out via antiport
   proton [extracellular space] + potassium [extracellular space] + Zinc [cytosol] ⇌ proton [cytosol] + potassium [cytosol] + Zinc [extracellular space]
   Genes: 367928.17.peg.1203

28. zinc transport via ABC system, EC 3.6.3.5
   ATP [cytosol] + Water [cytosol] + Zinc [extracellular space] → ADP [cytosol] + proton [cytosol] + hydrogenphosphate [cytosol] + Zinc [cytosol]
   Genes: 367928.17.peg.718 and (367928.17.peg.305 or 367928.17.peg.719) and 367928.17.peg.717

29. Cellobiose transport via ATP transporter
   ATP [cytosol] + cellobiose [extracellular space] + Water [cytosol] → ADP [cytosol] + cellobiose [cytosol] + proton [cytosol] + hydrogenphosphate [cytosol]

30. L-cysteinylglycine transport via ABC system
   ATP [cytosol] + L-cysteinylglycine [extracellular space] + Water [cytosol] → ADP [cytosol] + L-cysteinylglycine [cytosol] + proton [cytosol] + hydrogenphosphate [cytosol]
   Genes: (367928.17.peg.1265 or 367928.17.peg.1553 or 367928.17.peg.1147) or 367928.17.peg.520 or 367928.17.peg.1179

31. Chitobiose transport via ABC system
   ATP [cytosol] + N,N-diacetylchitobiose [extracellular space] + Water [cytosol] → ADP [cytosol] + N,N-diacetylchitobiose [cytosol] + proton [cytosol] + hydrogenphosphate [cytosol]

32. CO2 Transporter via Diffusion
   carbon dioxide [extracellular space] ⇌ carbon dioxide [cytosol]

33. cobalt transport in/out via permease (no H+)
   Co2+ [cytosol] ⇌ Co2+ [extracellular space]
   Genes: 367928.17.peg.932

34. L-cysteine reversible transport via proton symport
   L-cysteine [extracellular space] + proton [extracellular space] ⇌ L-cysteine [cytosol] + proton [cytosol]

35. Cytidine Transport in via Proton Symport, Reversible
   Cytidine [extracellular space] + proton [extracellular space] ⇌ Cytidine [cytosol] + proton [cytosol]

36. Fatty acid (dodecanoate) transport via facilitated irreversible diffusion
   laurate [extracellular space] ⇌ laurate [cytosol]

37. Dextrin uptake via ABC transporter
   ATP [cytosol] + Dextrin [extracellular space] + Water [cytosol] → ADP [cytosol] + Dextrin [cytosol] + proton [cytosol] + hydrogenphosphate [cytosol]

38. Ethanol Reversible Transport
   ethanol [extracellular space] ⇌ ethanol [cytosol]

39. iron (II) transport via ABC system
   ATP [cytosol] + Fe2+ [extracellular space] + Water [cytosol] → ADP [cytosol] + Fe2+ [cytosol] + proton [cytosol] + hydrogenphosphate [cytosol]
   Genes: 367928.17.peg.655

40. iron (III) transport via ABC system, EC 3.6.3.30
   ATP [cytosol] + Fe3+ [extracellular space] + Water [cytosol] → ADP [cytosol] + Fe3+ [cytosol] + proton [cytosol] + hydrogenphosphate [cytosol]

41. Folate secretion
   Folate [cytosol] → Folate [extracellular space]

42. formate transport in via proton symport
   Formate [extracellular space] + proton [extracellular space] ⇌ Formate [cytosol] + proton [cytosol]

43. D-fructose transport via PEP:Pyr PTS
   D-Fructose [extracellular space] + Phosphoenolpyruvate [cytosol] → D-Fructose 1-phosphate [cytosol] + pyruvate [cytosol]
   Genes: 367928.17.peg.182

44. D-fructose transport in via proton symport reversible
   D-Fructose [extracellular space] + proton [extracellular space] ⇌ D-Fructose [cytosol] + proton [cytosol]

45. L-fucose transport via proton symport (2 per proton)
   2 L-fucose [extracellular space] + proton [extracellular space] ⇌ 2 L-fucose [cytosol] + proton [cytosol]

46. Galactitol transport via PEP:Pyr PTS
   galactitol [extracellular space] + Phosphoenolpyruvate [cytosol] → Galactitol 1-phosphate [cytosol] + pyruvate [cytosol]
   Genes: 367928.17.peg.182

47. D-galactose transport via ABC system, EC 3.6.3.17
   ATP [cytosol] + D-Galactose [extracellular space] + Water [cytosol] → ADP [cytosol] + D-Galactose [cytosol] + proton [cytosol] + hydrogenphosphate [cytosol]

48. D-glucosamine transport via PEP:Pyr PTS
   D-Glucosamine [extracellular space] + Phosphoenolpyruvate [cytosol] → D-Glucosamine 6-phosphate [cytosol] + pyruvate [cytosol]
   Genes: 367928.17.peg.182

49. Glycoaldehydye reversible transport
   glycolaldehyde [extracellular space] ⇌ glycolaldehyde [cytosol]

50. glucuronate transport in via proton symport
   D-glucuronate [extracellular space] + proton [extracellular space] ⇌ D-glucuronate [cytosol] + proton [cytosol]

51. D-glucose transport via ABC system, EC 3.6.3.17
   ATP [cytosol] + D-glucose [extracellular space] + Water [cytosol] → ADP [cytosol] + D-glucose [cytosol] + proton [cytosol] + hydrogenphosphate [cytosol]
   Genes: (367928.17.peg.1508 or 367928.17.peg.1688 or 367928.17.peg.1675 or 367928.17.peg.1705) and (367928.17.peg.1679 or 367928.17.peg.1050 or 367928.17.peg.1690) and (367928.17.peg.1704 or 367928.17.peg.1509 or 367928.17.peg.454 or 367928.17.peg.1689 or 367928.17.peg.1676)

52. D-glucose transport via PEP:Pyr PTS
   D-glucose [extracellular space] + Phosphoenolpyruvate [cytosol] → D-Glucose 6-phosphate [cytosol] + pyruvate [cytosol]
   Genes: 367928.17.peg.182

53. L-glutamine reversible transport via proton symport
   L-glutamine [extracellular space] + proton [extracellular space] ⇌ L-glutamine [cytosol] + proton [cytosol]

54. L-glutamate transport via proton symport, reversible
   L-glutamate(1-) [extracellular space] + proton [extracellular space] ⇌ L-glutamate(1-) [cytosol] + proton [cytosol]

55. Glycyl-L-asparagine transport via ABC system
   ATP [cytosol] + Glycyl-L-asparagine [extracellular space] + Water [cytosol] → ADP [cytosol] + Glycyl-L-asparagine [cytosol] + proton [cytosol] + hydrogenphosphate [cytosol]
   Genes: (367928.17.peg.1265 or 367928.17.peg.1553 or 367928.17.peg.1147) or 367928.17.peg.520 or 367928.17.peg.1179

56. Glycyl-L-aspartate transport via ABC system
   ATP [cytosol] + Glycyl-L-aspartate [extracellular space] + Water [cytosol] → ADP [cytosol] + Glycyl-L-aspartate [cytosol] + proton [cytosol] + hydrogenphosphate [cytosol]
   Genes: (367928.17.peg.1265 or 367928.17.peg.1553 or 367928.17.peg.1147) or 367928.17.peg.520 or 367928.17.peg.1179

57. Gly-Cys ABC transporter
   ATP [cytosol] + Gly-Cys [extracellular space] + Water [cytosol] → ADP [cytosol] + Gly-Cys [cytosol] + proton [cytosol] + hydrogenphosphate [cytosol]
   Genes: (367928.17.peg.1265 or 367928.17.peg.1553 or 367928.17.peg.1147) or 367928.17.peg.520 or 367928.17.peg.1179

58. Glycerol Transport via Channel
   Glycerol [cytosol] ⇌ Glycerol [extracellular space]
   Genes: 367928.17.peg.1583

59. Glycyl-L-glutamine transport via ABC system
   ATP [cytosol] + Glycyl-L-glutamine [extracellular space] + Water [cytosol] → ADP [cytosol] + Glycyl-L-glutamine [cytosol] + proton [cytosol] + hydrogenphosphate [cytosol]
   Genes: (367928.17.peg.1265 or 367928.17.peg.1553 or 367928.17.peg.1147) or 367928.17.peg.520 or 367928.17.peg.1179

60. Glycyl-L-glutamate transport via ABC system
   ATP [cytosol] + Glycyl-L-glutamate [extracellular space] + Water [cytosol] → ADP [cytosol] + Glycyl-L-glutamate [cytosol] + proton [cytosol] + hydrogenphosphate [cytosol]
   Genes: (367928.17.peg.1265 or 367928.17.peg.1553 or 367928.17.peg.1147) or 367928.17.peg.520 or 367928.17.peg.1179

61. Transport of Glycylleucine by the Apical Pept1 Amino Acid Transporters
   Glycylleucine [extracellular space] + proton [extracellular space] → Glycylleucine [cytosol] + proton [cytosol]
   Genes: (367928.17.peg.1265 or 367928.17.peg.1553 or 367928.17.peg.1147) or 367928.17.peg.520 or 367928.17.peg.1179

62. Glycyl-L-methionine transport via ABC system
   ATP [cytosol] + Glycyl-L-methionine [extracellular space] + Water [cytosol] → ADP [cytosol] + Glycyl-L-methionine [cytosol] + proton [cytosol] + hydrogenphosphate [cytosol]
   Genes: (367928.17.peg.1265 or 367928.17.peg.1553 or 367928.17.peg.1147) or 367928.17.peg.520 or 367928.17.peg.1179

63. Glycyl-L-phenylalanine transport via ABC system
   ATP [cytosol] + Glycylphenylalanine [extracellular space] + Water [cytosol] → ADP [cytosol] + Glycylphenylalanine [cytosol] + proton [cytosol] + hydrogenphosphate [cytosol]
   Genes: (367928.17.peg.1265 or 367928.17.peg.1553 or 367928.17.peg.1147) or 367928.17.peg.520 or 367928.17.peg.1179

64. Glycyl-L-proline transport via ABC system
   ATP [cytosol] + Glycylproline [extracellular space] + Water [cytosol] → ADP [cytosol] + Glycylproline [cytosol] + proton [cytosol] + hydrogenphosphate [cytosol]
   Genes: (367928.17.peg.1265 or 367928.17.peg.1553 or 367928.17.peg.1147) or 367928.17.peg.520 or 367928.17.peg.1179

65. Glycyl-L-tyrosine transport via ABC system
   ATP [cytosol] + Glycyl-L-tyrosine [extracellular space] + Water [cytosol] → ADP [cytosol] + Glycyl-L-tyrosine [cytosol] + proton [cytosol] + hydrogenphosphate [cytosol]
   Genes: (367928.17.peg.1265 or 367928.17.peg.1553 or 367928.17.peg.1147) or 367928.17.peg.520 or 367928.17.peg.1179

66. Glycine Reversible Transport via Proton Symport
   Glycine [extracellular space] + proton [extracellular space] ⇌ Glycine [cytosol] + proton [cytosol]

67. H2O Transport via Diffusion
   Water [extracellular space] ⇌ Water [cytosol]

68. Mercury (Hg+2) ABC transporter
   ATP [cytosol] + Water [cytosol] + Hg2+ [cytosol] → ADP [cytosol] + proton [cytosol] + Hg2+ [extracellular space] + hydrogenphosphate [cytosol]
   Genes: 367928.17.peg.1569 or 367928.17.peg.1404 or 367928.17.peg.55

69. L-histidine reversible transport via proton symport
   proton [extracellular space] + L-histidine [extracellular space] ⇌ proton [cytosol] + L-histidine [cytosol]

70. L-isoleucine transport via ABC system
   ATP [cytosol] + Water [cytosol] + L-isoleucine [extracellular space] → ADP [cytosol] + proton [cytosol] + L-isoleucine [cytosol] + hydrogenphosphate [cytosol]
   Genes: (367928.17.peg.74 or 367928.17.peg.475) or (367928.17.peg.477 or 367928.17.peg.71) or (367928.17.peg.73 or 367928.17.peg.479) or (367928.17.peg.478 or 367928.17.peg.72) or (367928.17.peg.70 or 367928.17.peg.476)

71. L-isoleucine reversible transport via proton symport
   proton [extracellular space] + L-isoleucine [extracellular space] ⇌ proton [cytosol] + L-isoleucine [cytosol]
   Genes: 367928.17.peg.686

72. Inulin import through ABC transport system
   ATP [cytosol] + Water [cytosol] + Chicory inulin, 30 monosaccharide units (29 fru, 1 glc) on average [extracellular space] → ADP [cytosol] + proton [cytosol] + Chicory inulin, 30 monosaccharide units (29 fru, 1 glc) on average [cytosol] + hydrogenphosphate [cytosol]

73. lactose transport via ABC system (import)
   ATP [cytosol] + Water [cytosol] + Lactose [extracellular space] → ADP [cytosol] + proton [cytosol] + Lactose [cytosol] + hydrogenphosphate [cytosol]

74. L-leucine transport via ABC system
   ATP [cytosol] + Water [cytosol] + L-leucine [extracellular space] → ADP [cytosol] + proton [cytosol] + L-leucine [cytosol] + hydrogenphosphate [cytosol]
   Genes: (367928.17.peg.74 or 367928.17.peg.475) or (367928.17.peg.477 or 367928.17.peg.71) or (367928.17.peg.73 or 367928.17.peg.479) or (367928.17.peg.478 or 367928.17.peg.72) or (367928.17.peg.70 or 367928.17.peg.476)

75. L-leucine reversible transport via proton symport
   proton [extracellular space] + L-leucine [extracellular space] ⇌ proton [cytosol] + L-leucine [cytosol]
   Genes: 367928.17.peg.686

76. L-lysine transport via ABC system, EC 3.6.3.21
   ATP [cytosol] + Water [cytosol] + L-lysinium(1+) [extracellular space] → ADP [cytosol] + proton [cytosol] + L-lysinium(1+) [cytosol] + hydrogenphosphate [cytosol]
   Genes: 367928.17.peg.545

77. L-Lactate Reversible Transport via Proton Symport
   proton [extracellular space] + (S)-lactate [extracellular space] ⇌ proton [cytosol] + (S)-lactate [cytosol]

78. maltohexaose transport via ABC system
   ATP [cytosol] + Water [cytosol] + Maltohexaose [extracellular space] → ADP [cytosol] + proton [cytosol] + Maltohexaose [cytosol] + hydrogenphosphate [cytosol]
   Genes: 367928.17.peg.1712 or 367928.17.peg.453 or 367928.17.peg.455

79. Maltotriose transport via ABC system, EC 3.6.3
   ATP [cytosol] + Water [cytosol] + maltotriose [extracellular space] → ADP [cytosol] + proton [cytosol] + maltotriose [cytosol] + hydrogenphosphate [cytosol]
   Genes: 367928.17.peg.453 and 367928.17.peg.1712 and 367928.17.peg.455

80. maltose transport via ABC system, EC 3.6.3.19
   ATP [cytosol] + Water [cytosol] + Maltose [extracellular space] → ADP [cytosol] + proton [cytosol] + Maltose [cytosol] + hydrogenphosphate [cytosol]
   Genes: 367928.17.peg.1712 or (367928.17.peg.453 and 367928.17.peg.455) or ((367928.17.peg.1508 or 367928.17.peg.1688 or 367928.17.peg.1675 or 367928.17.peg.1705) and (367928.17.peg.1679 or 367928.17.peg.1050 or 367928.17.peg.1690) and (367928.17.peg.1704 or 367928.17.peg.1509 or 367928.17.peg.454 or 367928.17.peg.1689 or 367928.17.peg.1676))

81. maltose transport via PEP:Pyr PTS
   Maltose [extracellular space] + Phosphoenolpyruvate [cytosol] → Maltose 6-phosphate [cytosol] + pyruvate [cytosol]
   Genes: 367928.17.peg.182

82. mannotriose transport via ABC transporter
   ATP [cytosol] + Water [cytosol] + mannotriose (beta-1,4) [extracellular space] → ADP [cytosol] + proton [cytosol] + mannotriose (beta-1,4) [cytosol] + hydrogenphosphate [cytosol]

83. D-mannose transport via PEP:Pyr PTS
   D-Mannose [extracellular space] + Phosphoenolpyruvate [cytosol] → D-Mannose 6-phosphate [cytosol] + pyruvate [cytosol]
   Genes: 367928.17.peg.182

84. melibiose transport via ABC system (import)
   ATP [cytosol] + Water [cytosol] + Melibiose [extracellular space] → ADP [cytosol] + proton [cytosol] + Melibiose [cytosol] + hydrogenphosphate [cytosol]

85. L-methionyl-L-alanine transport via ABC system
   ATP [cytosol] + Water [cytosol] + L-methionyl-L-alanine [extracellular space] → ADP [cytosol] + proton [cytosol] + L-methionyl-L-alanine [cytosol] + hydrogenphosphate [cytosol]
   Genes: (367928.17.peg.1265 or 367928.17.peg.1553 or 367928.17.peg.1147) or 367928.17.peg.520 or 367928.17.peg.1179

86. D-methionine transport via ABC system
   ATP [cytosol] + Water [cytosol] + D-Methionine [extracellular space] → ADP [cytosol] + proton [cytosol] + D-Methionine [cytosol] + hydrogenphosphate [cytosol]
   Genes: 367928.17.peg.1081 and 367928.17.peg.1083

87. L-methionine S-oxide transport via ABC system
   ATP [cytosol] + Water [cytosol] + L-Methionine Sulfoxide [extracellular space] → ADP [cytosol] + proton [cytosol] + L-Methionine Sulfoxide [cytosol] + hydrogenphosphate [cytosol]
   Genes: 367928.17.peg.1081 and 367928.17.peg.1083

88. L-methionine R-oxide transport via ABC system
   ATP [cytosol] + Water [cytosol] + L-methionine-R-sulfoxide [extracellular space] → ADP [cytosol] + proton [cytosol] + L-methionine-R-sulfoxide [cytosol] + hydrogenphosphate [cytosol]
   Genes: 367928.17.peg.1081 and 367928.17.peg.1083

89. L-methionine transport via ABC system
   ATP [cytosol] + Water [cytosol] + L-methionine [extracellular space] → ADP [cytosol] + proton [cytosol] + L-methionine [cytosol] + hydrogenphosphate [cytosol]
   Genes: 367928.17.peg.1081 and 367928.17.peg.1083

90. Menaquinone secretion (menaquinone 7)
   Menaquinone 7 [extracellular space] → Menaquinone 7 [cytosol]

91. mannitol transport via PEP:Pyr PTS
   D-Mannitol [extracellular space] + Phosphoenolpyruvate [cytosol] → D-Mannitol 1-phosphate [cytosol] + pyruvate [cytosol]
   Genes: 367928.17.peg.182

92. manganese transport in via proton symport
   proton [extracellular space] + Mn2+ [extracellular space] → proton [cytosol] + Mn2+ [cytosol]
   Genes: 367928.17.peg.1501

93. Transport of Thf, Extracellular
   5-Methyltetrahydrofolate [cytosol] → 5-Methyltetrahydrofolate [extracellular space]

94. Sodium Proton Antiporter (H:Na Is 1:1)
   proton [extracellular space] + Sodium [cytosol] ⇌ proton [cytosol] + Sodium [extracellular space]
   Genes: (367928.17.peg.1695) or 367928.17.peg.634 or 367928.17.peg.1695

95. Transport of Ammonium ion
   Ammonium [extracellular space] ⇌ Ammonium [cytosol]
   Genes: 367928.17.peg.123

96. O2 Transport (Diffusion)
   O2 [extracellular space] ⇌ O2 [cytosol]

97. Fatty Acid Transport via Diffusion
   octadecanoate (n-C18:0) [extracellular space] ⇌ octadecanoate (n-C18:0) [cytosol]

98. ornithine transport via ABC system, EC 3.6.3.21
   ATP [cytosol] + Water [cytosol] + Ornithine [extracellular space] → ADP [cytosol] + proton [cytosol] + Ornithine [cytosol] + hydrogenphosphate [cytosol]
   Genes: 367928.17.peg.545

99. Lead (Pb+2) ABC transporter
   ATP [cytosol] + Water [cytosol] + Lead [cytosol] → ADP [cytosol] + proton [cytosol] + Lead [extracellular space] + hydrogenphosphate [cytosol]
   Genes: 367928.17.peg.1569 or 367928.17.peg.1404 or 367928.17.peg.55

100. L-phenylalanine reversible transport via proton symport
   proton [extracellular space] + L-phenylalanine [extracellular space] ⇌ proton [cytosol] + L-phenylalanine [cytosol]
   Genes: 367928.17.peg.87

101. phosphate transport via ABC system, EC 3.6.3.27
   ATP [cytosol] + Water [cytosol] + hydrogenphosphate [extracellular space] → ADP [cytosol] + proton [cytosol] + 2 hydrogenphosphate [cytosol]
   Genes: 367928.17.peg.304 and 367928.17.peg.302 and 367928.17.peg.303 and 367928.17.peg.301

102. Pantothenate transport via ECF transporter
   ATP [cytosol] + Water [cytosol] + (R)-Pantothenate [extracellular space] → ADP [cytosol] + proton [cytosol] + hydrogenphosphate [cytosol] + (R)-Pantothenate [cytosol]

103. proline transporter
   Sodium [extracellular space] + L-proline [extracellular space] ⇌ Sodium [cytosol] + L-proline [cytosol]
   Genes: 367928.17.peg.21

104. Transport of Pyridoxamine via Diffusion
   Pyridoxamine [extracellular space] ⇌ Pyridoxamine [cytosol]
   Genes: 367928.17.peg.862

105. Transport of Pyridoxine via Diffusion
   Pyridoxine [extracellular space] ⇌ Pyridoxine [cytosol]
   Genes: 367928.17.peg.862

106. Transport of Pyridoxal
   Pyridoxal [extracellular space] ⇌ Pyridoxal [cytosol]
   Genes: 367928.17.peg.862

107. raffinose transport via ABC system (import)
   ATP [cytosol] + Water [cytosol] + Raffinose [extracellular space] → ADP [cytosol] + proton [cytosol] + hydrogenphosphate [cytosol] + Raffinose [cytosol]

108. riboflavin transport in via proton symport reversible
   proton [extracellular space] + Riboflavin [extracellular space] ⇌ proton [cytosol] + Riboflavin [cytosol]
   Genes: 367928.17.peg.1039

109. D-ribose transport via ABC system, EC 3.6.3.17
   ATP [cytosol] + Water [cytosol] + D-ribose [extracellular space] → ADP [cytosol] + proton [cytosol] + hydrogenphosphate [cytosol] + D-ribose [cytosol]

110. L-rhamnose transport via proton symport
   proton [extracellular space] + L-Rhamnose [extracellular space] ⇌ proton [cytosol] + L-Rhamnose [cytosol]

111. salicin transport via PEP:Pyr PTS
   Phosphoenolpyruvate [cytosol] + Salicin [extracellular space] → pyruvate [cytosol] + Salicin 6-phosphate [cytosol]
   Genes: 367928.17.peg.394 and 367928.17.peg.182 and 367928.17.peg.394 and 367928.17.peg.394

112. D sorbitol transport via PEPPyr PTS
   Phosphoenolpyruvate [cytosol] + D-glucitol [extracellular space] → pyruvate [cytosol] + D-Sorbitol 6-phosphate [cytosol]
   Genes: 367928.17.peg.182

113. L-serine reversible transport via proton symport
   proton [extracellular space] + L-serine [extracellular space] ⇌ proton [cytosol] + L-serine [cytosol]

114. Siroheme transport via ABC system
   ATP [cytosol] + Water [cytosol] + Siroheme [extracellular space] → ADP [cytosol] + proton [cytosol] + hydrogenphosphate [cytosol] + Siroheme [cytosol]

115. stachyose transport via ABC system (import)
   ATP [cytosol] + Water [cytosol] + Stachyose [extracellular space] → ADP [cytosol] + proton [cytosol] + hydrogenphosphate [cytosol] + Stachyose [cytosol]

116. succinate transport via proton symport
   proton [extracellular space] + Succinate [extracellular space] ⇌ proton [cytosol] + Succinate [cytosol]

117. sucrose transport via PEP:Pyr PTS
   Phosphoenolpyruvate [cytosol] + Sucrose [extracellular space] → pyruvate [cytosol] + Sucrose 6-phosphate [cytosol]
   Genes: 367928.17.peg.182

118. Tetrahydrofolate secretion
   5,6,7,8-Tetrahydrofolate [cytosol] → 5,6,7,8-Tetrahydrofolate [extracellular space]

119. thiamine transport via ABC system
   ATP [cytosol] + Water [cytosol] + Thiamin [extracellular space] → ADP [cytosol] + proton [cytosol] + hydrogenphosphate [cytosol] + Thiamin [cytosol]
   Genes: (367928.17.peg.1023 and 367928.17.peg.1024) or (367928.17.peg.208)

120. L-threonine reversible transport via proton symport
   proton [extracellular space] + L-threonine [extracellular space] ⇌ proton [cytosol] + L-threonine [cytosol]

121. trehalose transport via PEP:Pyr PTS, EC 2.7.1.69
   Phosphoenolpyruvate [cytosol] + Trehalose [extracellular space] → pyruvate [cytosol] + alpha,alpha-Trehalose 6-phosphate [cytosol]
   Genes: 367928.17.peg.182

122. L-tryptophan reversible transport via proton symport
   proton [extracellular space] + L-tryptophan [extracellular space] ⇌ proton [cytosol] + L-tryptophan [cytosol]
   Genes: 367928.17.peg.87

123. thiosulfate transport via ABC system, EC 3.6.3.25
   ATP [cytosol] + Water [cytosol] + thiosulfate(2-) [extracellular space] → ADP [cytosol] + proton [cytosol] + hydrogenphosphate [cytosol] + thiosulfate(2-) [cytosol]
   Genes: 367928.17.peg.209

124. Tetradecanoate (Transport)
   tetradecanoate (n-C14:0) [extracellular space] ⇌ tetradecanoate (n-C14:0) [cytosol]

125. L-tyrosine reversible transport via proton symport
   proton [extracellular space] + L-tyrosine [extracellular space] ⇌ proton [cytosol] + L-tyrosine [cytosol]
   Genes: 367928.17.peg.87

126. L-valine transport via ABC system
   ATP [cytosol] + Water [cytosol] + L-valine [extracellular space] → ADP [cytosol] + proton [cytosol] + hydrogenphosphate [cytosol] + L-valine [cytosol]
   Genes: (367928.17.peg.74 or 367928.17.peg.475) or (367928.17.peg.477 or 367928.17.peg.71) or (367928.17.peg.73 or 367928.17.peg.479) or (367928.17.peg.70 or 367928.17.peg.476) or (367928.17.peg.478 or 367928.17.peg.72)

127. L-valine reversible transport via proton symport
   proton [extracellular space] + L-valine [extracellular space] ⇌ proton [cytosol] + L-valine [cytosol]
   Genes: 367928.17.peg.686

128. xanthine transport in via proton symport
   proton [extracellular space] + Xanthine [extracellular space] ⇌ proton [cytosol] + Xanthine [cytosol]
   Genes: 367928.17.peg.739 or 367928.17.peg.1006

129. D-xylose transport via ABC system
   ATP [cytosol] + Water [cytosol] + aldehydo-D-xylose [extracellular space] → ADP [cytosol] + proton [cytosol] + hydrogenphosphate [cytosol] + aldehydo-D-xylose [cytosol]

130. D-Xylose Reversible Transport
   aldehydo-D-xylose [extracellular space] ⇌ aldehydo-D-xylose [cytosol]
   Genes: 367928.17.peg.1642

131. Major Facilitator(MFS) TCDB:2.A.1.14.6
   Chloride [extracellular space] ⇌ Chloride [cytosol]
   Genes: 367928.17.peg.1716 or 367928.17.peg.67

132. Copper transport via ABC system, EC 3.6.3.4
   ATP [cytosol] + Cu2+ [extracellular space] + Water [cytosol] → ADP [cytosol] + Cu2+ [cytosol] + proton [cytosol] + hydrogenphosphate [cytosol]
   Genes: 367928.17.peg.1569 or 367928.17.peg.1404 or 367928.17.peg.55

133. Copper export via ATPase, EC 3.6.3, 3.6.3.4
   ATP [cytosol] + Cu2+ [cytosol] + Water [cytosol] → ADP [cytosol] + Cu2+ [extracellular space] + proton [cytosol] + hydrogenphosphate [cytosol]
   Genes: 367928.17.peg.1569 or 367928.17.peg.1404 or 367928.17.peg.55

134. magnesium transport via ABC system, EC 3.6.3.2
   ATP [cytosol] + Water [cytosol] + magnesium [extracellular space] → ADP [cytosol] + proton [cytosol] + magnesium [cytosol] + hydrogenphosphate [cytosol]

135. magnesium transport in/out via permease (no H+)
   magnesium [cytosol] ⇌ magnesium [extracellular space]
   Genes: 367928.17.peg.932

136. Nicotinic acid transport in via ABC transporter
   ATP [cytosol] + Water [cytosol] + Nicotinate [extracellular space] → ADP [cytosol] + proton [cytosol] + Nicotinate [cytosol] + hydrogenphosphate [cytosol]

137. Nicotinic acid transport by proton symport reversible
   proton [cytosol] + Nicotinate [cytosol] ⇌ proton [extracellular space] + Nicotinate [extracellular space]

138. sulfate transport in via proton symport
   proton [extracellular space] + sulfate [extracellular space] ⇌ proton [cytosol] + sulfate [cytosol]

139. Active Transport
   ATP [cytosol] + Water [cytosol] + sulfate [cytosol] → ADP [cytosol] + proton [cytosol] + hydrogenphosphate [cytosol] + sulfate [extracellular space]
   Genes: 367928.17.peg.209

Subsystem: Transport, extracellular